One subsystem of KBase model GCF_000012885.1, a genome-scale metabolic model of Syntrophotalea carbinolica DSM 2380: 5 reactions and 4 genes.
The model file names no subsystems; reactions are grouped by the subsystem or pathway that their identifiers have in BiGG, VMH, KEGG or MetaCyc, so a group may be only a fragment of its pathway.

1. ATP:4-amino-5-hydroxymethyl-2-methylpyrimidine 5-phosphotransferase, EC 2.7.1.49
   ATP + Toxopyrimidine <-> ADP + H+ + 4-Amino-5-phosphomethyl-2-methylpyrimidine  (cytosol)
   Genes: PCAR_RS12230

2. ATP:4-amino-2-methyl-5-phosphomethylpyrimidine phosphotransferase, EC 2.7.4.7
   ATP + H+ + 4-Amino-5-phosphomethyl-2-methylpyrimidine <-> ADP + 4-Amino-2-methyl-5-diphosphomethylpyrimidine  (cytosol)
   Genes: PCAR_RS12230

3. 2-methyl-4-amino-5-hydroxymethylpyrimidine-diphosphate:4-methyl-5-(2-phosphoethyl)-thiazole 2-methyl-4-aminopyridine-5-methenyltransferase, EC 2.5.1.3
   4-Methyl-5--2-phosphoethyl-thiazole + 4-Amino-2-methyl-5-diphosphomethylpyrimidine <-> PPi + Thiamine phosphate  (cytosol)
   Genes: PCAR_RS12230 and PCAR_RS02385

4. ATP:thiamin-phosphate phosphotransferase, EC 2.7.4.16
   ATP + H+ + Thiamine phosphate <-> ADP + TPP  (cytosol)
   Genes: PCAR_RS00700

5. 1-Deoxy-D-xylulose-5-phosphate pyruvate-lyase (carboxylating), EC 2.2.1.7
   Pyruvate + H+ + Glyceraldehyde3-phosphate -> CO2 + 1-deoxy-D-xylulose5-phosphate  (cytosol)
   Genes: PCAR_RS09285

Subsystem: Thiamine metabolism